NAD Metabolism in Bacillus thuringiensis serovar konkukian str 97 27
Subsystem of EMBL GEMs Bacillus thuringiensis serovar konkukian str 97 27, a genome-scale metabolic model of Bacillus thuringiensis serovar konkukian str 97 27. It holds 4 reactions and 3 genes.
The model file names no subsystems; reactions are grouped by the subsystem or pathway that their identifiers have in BiGG, VMH, KEGG or MetaCyc, so a group may be only a fragment of its pathway.

- H2O + NMN => Phosphate + N Ribosylnicotinamide C11H15N2O5 in the cytosol. Nicotinamide ribonucleotide phosphohydrolase (EC 3.1.3.5), encoded by YP_038996.1.
- Phosphate + N Ribosylnicotinamide C11H15N2O5 <=> H+ + Nicotinamide + Alpha-D-Ribose 1-phosphate in the cytosol. Purine nucleoside phosphorylase (EC 2.4.2.1), encoded by YP_035679.1 or YP_038146.1.
- ATP + Nicotinate D-ribonucleoside => ADP + H+ + Nicotinate D-ribonucleotide in the cytosol. Nicotinate D-ribonucleotide synthase (ATP) (EC 2.7.1.173), encoded by YP_038996.1.
- H2O + Nicotinate D-ribonucleotide => Phosphate + Nicotinate D-ribonucleoside in the cytosol. 5'-nucleotidase (EC 3.1.3.5), no gene assigned.